Vitamin B6 metabolism in Streptococcus mitis
Subsystem of 28037.212 (emmamglass/ProbioticsAndWomensHealth), a genome-scale metabolic model of Streptococcus mitis. It holds 7 reactions and 4 genes.
The model file names no subsystems; reactions are grouped by the subsystem or pathway that their identifiers have in BiGG, VMH, KEGG or MetaCyc, so a group may be only a fragment of its pathway.
Identifiers like riv:Riv7116_4829 are KEGG genes, often of other species, which seem to stand in for this genome's matching genes.

reaction | equation | compartment | EC | gene rule | PMID
PYRIDOXINE-4-DEHYDROGENASE-RXN | Pyridoxol + NADP <=> Pyridoxal + NADPH + H+ | cytosol | 1.1.1.65 | riv:Riv7116_4829 | -
Rxnbwi-11.D | ATP + Pyridoxal <=> Pyridoxal phosphate + ADP + H+ | cytosol | 2.7.1.35 | smb:smi_0677 | -
O-Phospho-4-hydroxy-L-threonine phospho-lyase (adding water) | 4-(Phosphonooxy)-threonine + H2O => 4-Hydroxy-L-threonine + Phosphate | cytosol | 4.2.3.1 | smb:smi_0193 | -
2.7.1.35 (Plastidal) | ATP + Pyridoxol <=> Pyridoxine phosphate + ADP + H+ | cytosol | 2.7.1.-, 2.7.1.35 | smb:smi_0677 | -
2.7.1.35 (Plastidal) | PM + ATP <=> Pyridoxamine phosphate + ADP + H+ | cytosol | 2.7.1.35 | smb:smi_0677 | -
NAD-dependent threonine 4-phosphate dehydrogenase | NAD + 4-(Phosphonooxy)-threonine <=> 2-Amino-3-oxo-4-phosphonooxybutyrate + NADH + H+ | cytosol | 1.1.1.262 | rhj:HZY79_12550 | -
rxn05116 | H+ + 2-Amino-3-oxo-4-phosphonooxybutyrate => 3-Amino-2-oxopropyl phosphate + CO2 | cytosol | - | rhj:HZY79_12550 | -

Genes: riv:Riv7116_4829, smb:smi_0193, smb:smi_0677, rhj:HZY79_12550